EMBL GEMs Collinsella stercoris DSM 13279: Transport, Outer Membrane Porin
Organism: Collinsella stercoris DSM 13279
23 reactions and 1 gene.
The model file names no subsystems; reactions are grouped by the subsystem or pathway that their identifiers have in BiGG, VMH, KEGG or MetaCyc, so a group may be only a fragment of its pathway.

1. LalaDgluMdapDala (pentapeptide) transport via diffusion (extracellular to periplasm) (4PEPTtex)
   L-alanine-D-glutamate-meso-2,6-diaminoheptanedioate-D-alanine [extracellular space] <=> L-alanine-D-glutamate-meso-2,6-diaminoheptanedioate-D-alanine [periplasm]

2. N-Acetyl-D-glucosamine transport via diffusion (extracellular to periplasm) (ACGAtex)
   N-Acetyl-D-glucosamine [extracellular space] <=> N-Acetyl-D-glucosamine [periplasm]

3. Adenine transport via diffusion (extracellular to periplasm) (ADEtex)
   Adenine [extracellular space] <=> Adenine [periplasm]

4. GlcNAc-anhMurNAc transport via diffusion (extracellular to periplasm) (ANHGMtex)
   N-Acetyl-D-glucosamine(anhydrous)N-Acetylmuramic acid [extracellular space] <=> N-Acetyl-D-glucosamine(anhydrous)N-Acetylmuramic acid [periplasm]

5. Calcium (Ca+2) transport via diffusion (extracellular to periplasm) (CA2tex), EC 3.6.3.8
   Calcium [extracellular space] <=> Calcium [periplasm]

6. Cadmium (Cd+2) transport via diffusion (extracellular to periplasm) (CD2tex)
   Cadmium [extracellular space] <=> Cadmium [periplasm]

7. Cellobiose transport transport via diffusion extracellular to periplasm (CLBtex)
   Cellobiose [extracellular space] <=> Cellobiose [periplasm]
   Genes: NQ498_RS06850

8. Cellobiose transport via permease (CLBtpp)
   Cellobiose [periplasm] => Cellobiose [cytosol]

9. Chloride (Cl-1) transport via diffusion (extracellular to periplasm) (CLtex)
   Chloride [extracellular space] <=> Chloride [periplasm]

10. Copper (Cu+2) transport via diffusion (extracellular to periplasm) (CU2tex)
   Cu2+ [extracellular space] <=> Cu2+ [periplasm]

11. L-cysteine transport via diffusion (extracellular to periplasm) (CYStex)
   L-Cysteine [extracellular space] <=> L-Cysteine [periplasm]

12. D-arabinose transport via diffusion (extracellular to periplasm) (DARBtex)
   D Arabinose [extracellular space] <=> D Arabinose [periplasm]
   Genes: NQ498_RS06850

13. D-fructose transport via diffusion (extracellular to periplasm) (FRUtex)
   D-Fructose [extracellular space] <=> D-Fructose [periplasm]

14. Glycerophoglycerol transport via diffusion (extracellular to periplasm) (G3PGtex)
   Glycerophosphoglycerol [extracellular space] <=> Glycerophosphoglycerol [periplasm]

15. Glucose transport via diffusion (extracellular to periplasm) (GLCtex)
   D-Glucose [extracellular space] <=> D-Glucose [periplasm]

16. H2O transport via diffusion (extracellular to periplasm) (H2Otex)
   H2O [extracellular space] <=> H2O [periplasm]
   Genes: none (spontaneous)

17. Potassium transport via diffusion (extracellular to periplasm) (Ktex)
   Potassium [extracellular space] <=> Potassium [periplasm]

18. Magnesium (Mg+2) transport via diffusion (extracellular to periplasm) (MG2tex)
   Magnesium [extracellular space] <=> Magnesium [periplasm]

19. Ammonia transport via diffusion (extracellular to periplasm) (NH4tex)
   Ammonium [extracellular space] <=> Ammonium [periplasm]
   Genes: none (spontaneous)

20. Nitrite transport via diffusion (extracellular to periplasm) (NO2tex)
   Nitrite [extracellular space] <=> Nitrite [periplasm]

21. Ribose transport via diffusion (extracellular to periplasm) (RIBtex)
   D-Ribose [extracellular space] <=> D-Ribose [periplasm]

22. Salicin transport transport via diffusion extracellular to periplasm (SALCNtex)
   Salicin [extracellular space] <=> Salicin [periplasm]
   Genes: NQ498_RS06850

23. Sucrose transport transport via diffusion (extracellular to periplasm) (SUCRtex)
   Sucrose [extracellular space] <=> Sucrose [periplasm]